Model Exported from COBRA Toolbox (emilpaulitz/PCM): MetaCyc:sucrose degradation II (sucrose synthase)
Organism: an organism or community that the file does not name
10 reactions and 4 genes.

- beta-D-glucose 6-phosphate → Glucose 1-phosphate in the chloroplast. Phosphoglucomutase (EC 5.4.2.2), encoded by ATShahdara_5G50650. KEGG R08639.
- Glucose 1-phosphate → beta-D-glucose 6-phosphate in the chloroplast. Phosphoglucomutase (reversible) (EC 5.4.2.2), encoded by ATShahdara_5G50650. KEGG R08639.
- 2 H+, proton + Glucose 1-phosphate → D-Glucose 6-phosphate in the chloroplast. alpha-D-glucose 1,6-phosphomutase (EC 5.4.2.2), encoded by ATShahdara_5G50650.
- D-Glucose 6-phosphate → 2 H+, proton + Glucose 1-phosphate in the chloroplast. alpha-D-glucose 1,6-phosphomutase (reversible) (EC 5.4.2.2), encoded by ATShahdara_5G50650.
- Adenosine 5-triphosphate + H+, proton + beta-D-Fructose → Adenosine 5-diphosphate + D-Fructose 6-phosphate in the chloroplast. ATP:D-fructose 6-phosphotransferase, encoded by ATShahdara_1G59170.
- Adenosine 5-diphosphate + D-Fructose 6-phosphate → Adenosine 5-triphosphate + H+, proton + beta-D-Fructose in the chloroplast. ATP:D-fructose 6-phosphotransferase (reversible), encoded by ATShahdara_1G59170.
- Uridine triphosphate + H+, proton + Glucose 1-phosphate → Diphosphate, Pyrophosphate + UDP-Glucose in the chloroplast. UDPG pyrophosphorylase (EC 2.7.7.9), encoded by ATShahdara_3G51700. KEGG R00289.
- Diphosphate, Pyrophosphate + UDP-Glucose → Uridine triphosphate + H+, proton + Glucose 1-phosphate in the chloroplast. UDPG pyrophosphorylase (reversible) (EC 2.7.7.9), encoded by ATShahdara_3G51700. KEGG R00289.
- D-Fructose 6-phosphate → alpha-D-Glucose 6-phosphate in the chloroplast. alpha-D-Glucose 6-phosphate ketol-isomerase (reversible) (EC 5.3.1.9), encoded by ATShahdara_4G31530.
- alpha-D-Glucose 6-phosphate → D-Fructose 6-phosphate in the chloroplast. alpha-D-Glucose 6-phosphate ketol-isomerase (EC 5.3.1.9), encoded by ATShahdara_4G31530.